A KEGG organism pathway
Organism: Clavispora lusitaniae ATCC 42720 (Eukaryotes > Fungi > Ascomycetes > Pichiomycetes)
The steps and any description are KEGG's general ones. This genome's genes are matched to them by orthology.

Reactions:
(Gal)1 (GlcNAc)2 (S)1 => (Gal)1 (GlcNAc)1 (S)1. G13074 + H2O <=> G01391 + N-Acetyl-D-glucosamine (R07809, EC 3.2.1.52). Catalysed by hexosaminidase: CLUG_02886.
(Gal)1 (GlcNAc)2 (S)2 => (Gal)1 (GlcNAc)1 (S)1. G13073 + H2O <=> G01391 + N-Acetyl-D-glucosamine 6-sulfate (R07810, EC 3.2.1.52). Catalysed by hexosaminidase: CLUG_02886.
(GlcA)1 (GlcNAc)2 <=> (GlcA)1 (GlcNAc)1. G00711 + H2O <=> G10008 + N-Acetyl-D-glucosamine (R10831, EC 3.2.1.52). Catalysed by beta-N-acetylhexosaminidase: CLUG_03986.

Compounds on the reference map, across all species:
Dermatan sulfate; Keratan sulfate; Chondroitin 4-sulfate; Heparan sulfate; (GlcA)2 (GlcNAc)2; (GlcA)1 (GlcNAc)2; DWA-2; (Gal)1 (GlcNAc)1 (S)1; (Gal)2 (GlcNAc)2 (S)3; (Gal)2 (GlcNAc)2 (S)2; (GlcA)1 (GlcNAc)1; (GlcA)1 (GlcNAc)1 (S)1; (GlcA)1 (GlcNAc)1; Hyaluronic acid; (GalNAc)2 (GlcA)1 (S)2; (GlcA)2 (GlcN)1 (GlcNAc)1 (LIdoA)1 (S)4; (GlcA)2 (GlcN)1 (GlcNAc)1 (LIdoA)1 (S)3; (GlcA)2 (GlcN)1 (GlcNAc)1 (S)3; (GlcA)2 (GlcN)1 (GlcNAc)1 (S)2; (GlcA)2 (GlcNAc)2 (S)2; (GlcA)2 (GlcNAc)1 (S)2; (GlcA)2 (GlcNAc)1 (S)1; (GalNAc)2 (GlcA)1 (LIdoA)1 (S)3; (GalNAc)2 (GlcA)1 (LIdoA)1 (S)2; (GalNAc)2 (GlcA)1 (S)1; (Gal)1 (GlcNAc)2 (S)2; (Gal)1 (GlcNAc)2 (S)1

The pathway described above: Glycosaminoglycan degradation - Clavispora lusitaniae ATCC 42720
KEGG pathway clu00531
Class: Metabolism > Glycan biosynthesis and metabolism
